One subsystem of iLJ478_20260310_9764 (ranaabarghout/kinGEMs), a genome-scale metabolic model of Thermotoga maritima MSB8: 7 reactions and 9 genes.
The model file names no subsystems; reactions are grouped by the subsystem or pathway that their identifiers have in BiGG, VMH, KEGG or MetaCyc, so a group may be only a fragment of its pathway.

1. Succinyl-CoA synthetase (ADP-forming), EC 6.2.1.5
   ATP + Coenzyme A + Succinate → ADP + Phosphate + Succinyl-CoA  (cytosol)

2. Succinate dehydrogenase, EC 1.3.5.1
   Flavin adenine dinucleotide oxidized + Succinate → Flavin adenine dinucleotide reduced + Fumarate  (cytosol)
   Genes: TM0427 or TM0428

3. Fumarase, EC 4.2.1.2
   Fumarate + H2O → L-Malate  (cytosol)
   Genes: TM0540 and TM0541

4. Malate dehydrogenase, EC 1.1.1.37, 1.1.1.299
   L-Malate + Nicotinamide adenine dinucleotide → H+ + Nicotinamide adenine dinucleotide - reduced + Oxaloacetate  (cytosol)
   Genes: TM1867

5. Citrate synthase, EC 2.3.3.16, 2.3.3.1, 2.3.3.3
   Acetyl-CoA + H2O + Oxaloacetate → Citrate + Coenzyme A + H+  (cytosol)
   Genes: TM0290

6. Aconitate hydratase, EC 4.2.1.3
   Citrate → Isocitrate  (cytosol)
   Genes: TM0291 and leuD

7. Isocitrate dehydrogenase (NADP), EC 1.1.1.42
   Isocitrate + Nicotinamide adenine dinucleotide phosphate → 2-Oxoglutarate + CO2 + Nicotinamide adenine dinucleotide phosphate - reduced  (cytosol)
   Genes: TM1148

Subsystem: Citric Acid Cycle